638_or_mb1_mdr_rdr_dp_mb2_lib_bz_fix (JorgeAEP/JorgeEspejel_MasterThesis): Channel-type facilitator
Organism: an organism or community that the file does not name
3 reactions and 7 genes.
The model file names no subsystems; reactions are grouped by the subsystem or pathway that their identifiers have in BiGG, VMH, KEGG or MetaCyc, so a group may be only a fragment of its pathway.

reaction | equation | compartment | EC | gene rule | PMID
Kt3r: Potassium transport out via proton antiport | H+ [extracellular space] + Potassium [cytosol] => H+ [cytosol] + Potassium [extracellular space] | several | - | PIEJJB_01904 or PIEJJB_01905 or PIEJJB_01907 or PIEJJB_01908 | -
NARK: Nitrite transport, extracellular | Nitrite [cytosol] <=> Nitrite [extracellular space] | several | - | PIEJJB_02840 or PIEJJB_03312 | -
r2465_1: Cation Diffusion Facilitator (Cdf) Tcdb:2.A.4.2.3 | Zinc [extracellular space] => Zinc [cytosol] | several | - | PIEJJB_03440 | -

Genes: PIEJJB_01904, PIEJJB_01905, PIEJJB_01907, PIEJJB_01908, PIEJJB_02840, PIEJJB_03312, PIEJJB_03440